One subsystem of GCA_000742135.1 (dienerlab/2026_strain_course), a genome-scale metabolic model of an organism or community that the file does not name: 33 reactions and 4 genes.

reaction | equation | compartment | EC | gene rule | PMID
CDPdiacylglycerol:sn-glycerol-3-phosphate 3-phosphatidyltransferase | Glycerol-3-phosphate + CDP-diacylglycerol <-> CMP + Phosphatidylglycerophosphate | cytosol | 2.7.8.5 | KN046818_1_2778 | -
Phosphatidylglycerophosphate phosphohydrolase | H2O + Phosphatidylglycerophosphate -> Phosphate + H+ + Phosphatidylglycerol | cytosol | 3.1.3.27 | KN046818_1_1796 or KN046818_1_3673 or KN046818_1_845 | -
Phosphatidylglycerol phosphate phosphatase (Ecoli) | H2O + Phosphatidylglycerophosphate -> Phosphate + H+ + Phospatidylglycerol (Ecoli) | cytosol | 3.1.3.27 | KN046818_1_1796 or KN046818_1_3673 or KN046818_1_845 | -
Phosphatidylglycerol synthase (n-C12:0) | Glycerol-3-phosphate + CDP-1,2-didodecanoylglycerol -> CMP + Phosphatidylglycerophosphate didodecanoyl | cytosol | 2.7.8.5 | KN046818_1_2778 | -
phosphatidylglycerol phosphate phosphatase (n-C14:0) | H2O + Phosphatidylglycerophosphate didodecanoyl -> Phosphate + H+ + Phosphatidylglycerol didodecanoyl | cytosol | 3.1.3.27 | KN046818_1_1796 or KN046818_1_3673 or KN046818_1_845 | -
Phosphatidylglycerol synthase (n-C14:0) | Glycerol-3-phosphate + CDP-1,2-ditetradecanoylglycerol -> CMP + Phosphatidylglycerophosphate ditetradecanoyl | cytosol | 2.7.8.5 | KN046818_1_2778 | -
phosphatidylglycerol phosphate phosphatase (n-C14:0) | H2O + Phosphatidylglycerophosphate ditetradecanoyl -> Phosphate + H+ + Phosphatidylglycerol ditetradecanoyl | cytosol | 3.1.3.27 | KN046818_1_1796 or KN046818_1_3673 or KN046818_1_845 | -
Phosphatidylglycerol synthase (n-C14:1) | Glycerol-3-phosphate + CDP-1,2-ditetradec-7-enoylglycerol -> CMP + Phosphatidylglycerophosphate ditetradec-7-enoyl | cytosol | 2.7.8.5 | KN046818_1_2778 | -
phosphatidylglycerol phosphate phosphatase (n-C14:1) | H2O + Phosphatidylglycerophosphate ditetradec-7-enoyl -> Phosphate + H+ + Phosphatidylglycerol ditetradec-7-enoyl | cytosol | 3.1.3.27 | KN046818_1_1796 or KN046818_1_3673 or KN046818_1_845 | -
Phosphatidylglycerol synthase (n-C16:0) | Glycerol-3-phosphate + CDP-1,2-dihexadecanoylglycerol -> CMP + Phosphatidylglycerophosphate dihexadecanoyl | cytosol | 2.7.8.5 | KN046818_1_2778 | -
phosphatidylglycerol phosphate phosphatase (n-C16:0) | H2O + Phosphatidylglycerophosphate dihexadecanoyl -> Phosphate + H+ + Phosphatidylglycerol dihexadecanoyl | cytosol | 3.1.3.27 | KN046818_1_1796 or KN046818_1_3673 or KN046818_1_845 | -
Phosphatidylglycerol synthase (n-C16:1) | Glycerol-3-phosphate + CDP-1,2-dihexadec-9-enoylglycerol -> CMP + Phosphatidylglycerophosphate dihexadec-9-enoyl | cytosol | 2.7.8.5 | KN046818_1_2778 | -
phosphatidylglycerol phosphate phosphatase (n-C16:1) | H2O + Phosphatidylglycerophosphate dihexadec-9-enoyl -> Phosphate + H+ + Phosphatidylglycerol dihexadec-9-enoyl | cytosol | 3.1.3.27 | KN046818_1_1796 or KN046818_1_3673 or KN046818_1_845 | -
Phosphatidylglycerol synthase (n-C18:0) | Glycerol-3-phosphate + CDP-1,2-dioctadecanoylglycerol -> CMP + Phosphatidylglycerophosphate dioctadecanoyl | cytosol | 2.7.8.5 | KN046818_1_2778 | -
phosphatidylglycerol phosphate phosphatase (n-C18:0) | H2O + Phosphatidylglycerophosphate dioctadecanoyl -> Phosphate + H+ + Phosphatidylglycerol dioctadecanoyl | cytosol | 3.1.3.27 | KN046818_1_1796 or KN046818_1_3673 or KN046818_1_845 | -
Phosphatidylglycerol synthase (n-C18:1) | Glycerol-3-phosphate + CDP-1,2-dioctadec-11-enoylglycerol -> CMP + Phosphatidylglycerophosphate dioctadec-11-enoyl | cytosol | 2.7.8.5 | KN046818_1_2778 | -
phosphatidylglycerol phosphate phosphatase (n-C18:1) | H2O + Phosphatidylglycerophosphate dioctadec-11-enoyl -> Phosphate + H+ + Phosphatidylglycerol dioctadec-11-enoyl | cytosol | 3.1.3.27 | KN046818_1_1796 or KN046818_1_3673 or KN046818_1_845 | -
isoheptadecanoyl-CDPdiacylglycerol:sn-glycerol-3-phosphate 3-phosphatidyltransferase | Glycerol-3-phosphate + CDP-1,2-diisoheptadecanoylglycerol <-> CMP + Diisoheptadecanoylphosphatidylglycerophosphate | cytosol | 2.7.8.5 | KN046818_1_2778 | -
isoheptadecanoyl-Phosphatidylglycerophosphate phosphohydrolase | H2O + Diisoheptadecanoylphosphatidylglycerophosphate -> Phosphate + H+ + Diisoheptadecanoylphosphatidylglycerol | cytosol | 3.1.3.27 | KN046818_1_1796 or KN046818_1_3673 or KN046818_1_845 | -
anteisoheptadecanoyl-CDPdiacylglycerol:sn-glycerol-3-phosphate 3-phosphatidyltransferase | Glycerol-3-phosphate + CDP-1,2-dianteisoheptadecanoylglycerol <-> CMP + Dianteisoheptadecanoylphosphatidylglycerophosphate | cytosol | 2.7.8.5 | KN046818_1_2778 | -
anteisoheptadecanoyl-Phosphatidylglycerophosphate phosphohydrolase | H2O + Dianteisoheptadecanoylphosphatidylglycerophosphate -> Phosphate + H+ + Dianteisoheptadecanoylphosphatidylglycerol | cytosol | 3.1.3.27 | KN046818_1_1796 or KN046818_1_3673 or KN046818_1_845 | -
isotetradecanoyl-CDPdiacylglycerol:sn-glycerol-3-phosphate 3-phosphatidyltransferase | Glycerol-3-phosphate + CDP-1,2-diisotetradecanoylglycerol <-> CMP + Diisotetradecanoylphosphatidylglycerophosphate | cytosol | 2.7.8.5 | KN046818_1_2778 | -
isotetradecanoyl-Phosphatidylglycerophosphate phosphohydrolase | H2O + Diisotetradecanoylphosphatidylglycerophosphate -> Phosphate + H+ + Diisotetradecanoylphosphatidylglycerol | cytosol | 3.1.3.27 | KN046818_1_1796 or KN046818_1_3673 or KN046818_1_845 | -
isopentadecanoyl-CDPdiacylglycerol:sn-glycerol-3-phosphate 3-phosphatidyltransferase | Glycerol-3-phosphate + CDP-1,2-diisopentadecanoylglycerol <-> CMP + Diisopentadecanoylphosphatidylglycerophosphate | cytosol | 2.7.8.5 | KN046818_1_2778 | -
isopentadecanoyl-Phosphatidylglycerophosphate phosphohydrolase | H2O + Diisopentadecanoylphosphatidylglycerophosphate -> Phosphate + H+ + Diisopentadecanoylphosphatidylglycerol | cytosol | 3.1.3.27 | KN046818_1_1796 or KN046818_1_3673 or KN046818_1_845 | -
anteisopentadecanoyl-CDPdiacylglycerol:sn-glycerol-3-phosphate 3-phosphatidyltransferase | Glycerol-3-phosphate + CDP-1,2-dianteisopentadecanoylglycerol <-> CMP + Dianteisopentadecanoylphosphatidylglycerophosphate | cytosol | 2.7.8.5 | KN046818_1_2778 | -
anteisopentadecanoyl-Phosphatidylglycerophosphate phosphohydrolase | H2O + Dianteisopentadecanoylphosphatidylglycerophosphate -> Phosphate + H+ + Dianteisopentadecanoylphosphatidylglycerol | cytosol | 3.1.3.27 | KN046818_1_1796 or KN046818_1_3673 or KN046818_1_845 | -
isohexadecanoyl-CDPdiacylglycerol:sn-glycerol-3-phosphate 3-phosphatidyltransferase | Glycerol-3-phosphate + CDP-1,2-diisohexadecanoylglycerol <-> CMP + Diisohexadecanoylphosphatidylglycerophosphate | cytosol | 2.7.8.5 | KN046818_1_2778 | -
isohexadecanoyl-Phosphatidylglycerophosphate phosphohydrolase | H2O + Diisohexadecanoylphosphatidylglycerophosphate -> Phosphate + H+ + Diisohexadecanoylphosphatidylglycerol | cytosol | 3.1.3.27 | KN046818_1_1796 or KN046818_1_3673 or KN046818_1_845 | -
PGP phosphatase | H2O + phosphatidylglycerolphosphate (1-oleoyl, 2-palmitoyl) -> Phosphate + (2S)-2,3-dihydroxypropyl (2R)-2-(hexadecanoyloxy)-3-[(9Z)-octadec-9-enoyloxy]propyl phosphate | cytosol | 3.1.3.27 | KN046818_1_1796 or KN046818_1_3673 or KN046818_1_845 | -
phosphatidylglycerol phosphatase | H2O + phosphatidylglycerolphosphate (1,2-di-stearoyl) -> Phosphate + phosphatidylglycerol (dioctadecanoyl, n-C18:0) | cytosol | 3.1.3.27 | KN046818_1_1796 or KN046818_1_3673 or KN046818_1_845 | -
phosphatidylglycerol phosphatase | H2O + 1,2-dipalmitoyl-phosphatidylglycerol-phosphate -> Phosphate + (2R)-2,3-bis(hexadecanoyloxy)propyl (2S)-2,3-dihydroxypropyl phosphate | cytosol | 3.1.3.27 | KN046818_1_1796 or KN046818_1_3673 or KN046818_1_845 | -
phosphatidylglycerol phosphatase | H2O + Phosphatidylglycerophosphate (dihexadec-9-enoyl, n-C16:1) -> Phosphate + phosphatidylglycerol (dihexadec-9-enoyl, n-C16:1) | cytosol | 3.1.3.27 | KN046818_1_1796 or KN046818_1_3673 or KN046818_1_845 | -

Subsystem: cardiolipin biosynthesis III